A KEGG organism pathway
Organism: Nostoc sp. ATCC 53789 (Prokaryotes > Bacteria > Cyanobacteriota > Nostoc)
Genes are placed on KEGG's reference pathway by orthology. The organism may not use every step.

Reactions:
* dTDP-glucose => dTDP-4-oxo-6-deoxy-D-glucose. dTDP-glucose <=> dTDP-4-oxo-6-deoxy-D-glucose + H2O (R06513, EC 4.2.1.46). Catalysed by dTDP-glucose 4,6-dehydratase: rfbB (GJB62_18905).
* (S)-4-Hydroxymandelate => 4-Hydroxyphenylglyoxylate. (S)-4-Hydroxymandelate + Oxygen <=> 4-Hydroxyphenylglyoxylate + Hydrogen peroxide (R06633, EC 1.1.3.46). Catalysed by 4-hydroxymandelate oxidase: GJB62_13975.

This pathway is Biosynthesis of vancomycin group antibiotics - Nostoc sp. ATCC 53789.
KEGG pathway nost01055
Class: Metabolism > Metabolism of terpenoids and polyketides
